One subsystem of bin_38 (hariszaf/microbetag), a genome-scale metabolic model of an organism or community that the file does not name: 21 reactions and 15 genes.
The model file names no subsystems; reactions are grouped by the subsystem or pathway that their identifiers have in BiGG, VMH, KEGG or MetaCyc, so a group may be only a fragment of its pathway.

- 2 Isobutyryl-CoA + O2 -> 2 2-Methylprop-2-enoyl-CoA + 2 H2O in the cytosol. Acyl CoA dehydrogenase  isobutyryl CoA (EC 1.3.99.2), encoded by bin_38_peg_2660.
- (R)-2,3-Dihydroxy-3-methylbutanoate -> 3-Methyl-2-oxobutanoate + H2O in the cytosol. Dihydroxy-acid dehydratase (2,3-dihydroxy-3-methylbutanoate) (EC 4.2.1.9), no gene assigned.
- 3-Methyl-2-oxobutanoate + Acetyl-CoA + H2O -> 3-Carboxy-3-hydroxy-4-methylpentanoate + CoA + H+ in the cytosol. 2-isopropylmalate synthase (EC 2.3.3.13), encoded by bin_38_peg_525.
- 2-Isopropylmaleate + H2O <-> 3-Carboxy-3-hydroxy-4-methylpentanoate in the cytosol. 2-isopropylmalate hydratase (EC 4.2.1.33), encoded by bin_38_peg_524 or (bin_38_peg_523 and bin_38_peg_524).
- H2O + NAD+ + L-Valine <-> 3-Methyl-2-oxobutanoate + H+ + NADH + Ammonium in the cytosol. Valine dehydrogenase (EC 1.4.1.23, 1.4.1.9), encoded by bin_38_peg_344.
- 2-Oxoglutarate + L-Valine <-> 3-Methyl-2-oxobutanoate + L-Glutamate in the cytosol. Valine transaminase (EC 2.6.1.42, 2.6.1.6), encoded by bin_38_peg_3045.
- 3-Methyl-2-oxobutanoate + L-Alanine <-> Pyruvate + L-Valine in the cytosol. Valine-pyruvate aminotransferase (EC 2.6.1.66), encoded by bin_38_peg_2401 or bin_38_peg_3.
- 2-Oxobutanoate + H+ + Pyruvate -> (S)-2-Aceto-2-hydroxybutanoate + CO2 in the cytosol. 2-aceto-2-hydroxybutanoate synthase (EC 2.2.1.6), encoded by bin_38_peg_528.
- (S)-2-Aceto-2-hydroxybutanoate + H+ + NADPH <-> (R)-2,3-Dihydroxy-3-methylpentanoate + NADP+ in the cytosol. Ketol-acid reductoisomerase (2-Acetolactate) (EC 1.1.1.86), encoded by bin_38_peg_529.
- (R)-2,3-Dihydroxy-3-methylpentanoate -> (S)-3-Methyl-2-oxopentanoate + H2O in the cytosol. Dihydroxy-acid dehydratase (2,3-dihydroxy-3-methylpentanoate) (EC 4.2.1.9), encoded by bin_38_peg_1616.
- 2-Oxoglutarate + L-Isoleucine <-> (S)-3-Methyl-2-oxopentanoate + L-Glutamate in the cytosol. Isoleucine transaminase (EC 2.6.1.42), encoded by bin_38_peg_3045.
- 2-Oxoglutarate + L-Leucine <-> 4-Methyl-2-oxopentanoate + L-Glutamate in the cytosol. Leucine transaminase (EC 2.6.1.42, 2.6.1.6, 2.6.1.67), encoded by bin_38_peg_3045.
- H2O + L-Leucine + NAD+ <-> 4-Methyl-2-oxopentanoate + H+ + NADH + Ammonium in the cytosol. L leucine dehydrogenase (EC 1.4.1.9), encoded by bin_38_peg_344.
- H+ + 2 Pyruvate -> (S)-2-Acetolactate + CO2 in the cytosol. Acetolactate synthase (EC 2.2.1.6), encoded by bin_38_peg_528.
- (R)-2,3-Dihydroxy-3-methylbutanoate + NADP+ <-> (S)-2-Acetolactate + H+ + NADPH in the cytosol. Ketol-acid reductoisomerase (2,3-dihydroxy-3-methylbutanoate) (EC 1.1.1.383, 1.1.1.86), encoded by bin_38_peg_529.
- 3-Carboxy-2-hydroxy-4-methylpentanoate + NAD+ -> 3-Carboxy-4-methyl-2-oxopentanoate + H+ + NADH in the cytosol. 3-isopropylmalate dehydrogenase (EC 1.1.1.85), encoded by bin_38_peg_1991 or bin_38_peg_522.
- 3-Carboxy-4-methyl-2-oxopentanoate + H+ -> 4-Methyl-2-oxopentanoate + CO2 in the cytosol. 2-Oxo-4-methyl-3-carboxypentanoate decarboxylation (EC 1.1.1.85), encoded by bin_38_peg_1991 (can also be spontaneous).
- 3-Carboxy-2-hydroxy-4-methylpentanoate <-> 2-Isopropylmaleate + H2O in the cytosol. 3-isopropylmalate dehydratase (EC 4.2.1.33), encoded by bin_38_peg_524 or (bin_38_peg_523 and bin_38_peg_524).
- FAD + 2-methylbutanoyl-CoA -> Trans-2-Methylbut-2-enoyl-CoA + FADH2 + 4 H+ in the cytosol. MB2CFO, encoded by bin_38_peg_2660.
- L-Threonine -> 2-Oxobutanoate + Ammonium in the cytosol. L-threonine deaminase (EC 4.3.1.19), encoded by bin_38_peg_1635 or bin_38_peg_526.
- 2-Oxobutanoate + Hydroxy ethyl Thiamin diphosphate -> (S)-2-Aceto-2-hydroxybutanoate + Thiamine diphosphate in the cytosol. Isoleucine biosynthesi step i, encoded by bin_38_peg_528.

Subsystem: Valine, leucine, and isoleucine metabolism